A KEGG organism pathway
Organism: Granulicella sp. 5B5 (Prokaryotes > Bacteria > Acidobacteriota > Granulicella)
The steps and any description are KEGG's general ones. This genome's genes are matched to them by orthology.
Only part of this genome's gene assignments is listed here.

[Reactions]
L-Tyrosine <=> 3-(4-Hydroxyphenyl)pyruvate. L-Tyrosine + 2-Oxoglutarate <=> 3-(4-Hydroxyphenyl)pyruvate + L-Glutamate (R00734, EC 2.6.1.1, 2.6.1.9). Catalysed by aspartate aminotransferase: GOB94_02505; histidinol-phosphate aminotransferase: GOB94_01545, GOB94_05635.
Succinate semialdehyde => Succinate. Succinate semialdehyde + NAD+ + H2O <=> Succinate + NADH + H+ (R00713, EC 1.2.1.16). Catalysed by succinate-semialdehyde dehydrogenase / glutarate-semialdehyde dehydrogenase: GOB94_05400, GOB94_15330.
Succinate semialdehyde => Succinate. Succinate semialdehyde + NADP+ + H2O <=> Succinate + NADPH + H+ (R00714, EC 1.2.1.16, 1.2.1.79). Catalysed by succinate-semialdehyde dehydrogenase / glutarate-semialdehyde dehydrogenase: GOB94_05400, GOB94_15330.
3,4-Dihydroxyphenylethyleneglycol <=> 3,4-Dihydroxymandelaldehyde. 3,4-Dihydroxyphenylethyleneglycol + NAD+ <=> 3,4-Dihydroxymandelaldehyde + NADH + H+ (R04880, EC 1.1.1.1). Catalysed by alcohol dehydrogenase, propanol-preferring: GOB94_10630, adhP (GOB94_15325).

The pathway described above: Tyrosine metabolism - Granulicella sp. 5B5
KEGG pathway grb00350
Class: Metabolism > Amino acid metabolism
